One subsystem of Path2Models BMID000000142140, a genome-scale metabolic model of Dactylococcopsis salina PCC 8305: 12 reactions and 13 genes.
The model assigns no subsystems; reactions are grouped by the KEGG pathway of their KEGG reaction, so a group may be only a fragment of its pathway. Arrows are two-way because the pipeline did not curate directions.

- CO(2) + D-ribulose 5-phosphate(2-) + NADPH ⇌ 6-phosphonatooxy-D-gluconate + NADP(+) in the intracellular. 6-phospho-D-gluconate:NADP+ 2-oxidoreductase (decarboxylating) (EC 1.1.1.-, 1.1.1.44), encoded by Dacsa_2580.
- H(+) + 6-O-phosphono-D-glucono-1,5-lactone + NADPH ⇌ NADP(+) + beta-D-glucose 6-phosphate(2-) in the intracellular. D-glucose-6-phosphate:NADP+ 1-oxidoreductase (EC 1.1.1.49), encoded by Dacsa_1049.
- CO(2) + 2-oxoglutarate + NADPH ⇌ NADP(+) + isocitrate(3-) in the intracellular. Isocitrate:NADP+ oxidoreductase (decarboxylating) (EC 1.1.1.42), encoded by Dacsa_0446.
- H(+) + glutathione disulfide(2-) + NADPH ⇌ NADP(+) + 2 glutathione in the intracellular. glutathione:NADP+ oxidoreductase (EC 1.6.4.2, 1.8.1.7), encoded by Dacsa_2951.
- H(+) + glutathione + ADP + phosphate ⇌ glycine + ATP + L-gamma-glutamyl-L-cysteinate(1-) in the intracellular. gamma-L-glutamyl-L-cysteine:glycine ligase (ADP-forming) (EC 6.3.2.3), encoded by Dacsa_1743.
- H2O + R-S-Cysteinylglycine ⇌ S-alkyl-L-cysteine + glycine in the intracellular. R04951 (EC 3.4.11.1, 3.4.11.2, 3.4.11.23, 3.4.13.-), encoded by Dacsa_3282 or Dacsa_2503.
- H2O + L-cysteinylglycine ⇌ glycine + L-cysteine zwitterion in the intracellular. L-cysteinylglycine dipeptidase (EC 3.4.11.1, 3.4.11.2, 3.4.11.23, 3.4.13.-, 3.4.13.18, 3.4.13.3), encoded by Dacsa_3282 or Dacsa_2503.
- hexyl group + R-S-Glutathione ⇌ glutathione + RX in the intracellular. RX:glutathione R-transferase (EC 2.5.1.18), encoded by Dacsa_1405 or Dacsa_2391 or Dacsa_2853.
- H(+) + 5'-S-methyl-5'-thioadenosine + spermine(4+) ⇌ spermidine(3+) + S-adenosylmethioninaminium in the intracellular. S-adenosylmethioninamine:spermidine 3-aminopropyltransferase (EC 2.5.1.16, 2.5.1.22), encoded by Dacsa_2561 or Dacsa_3104.
- H(+) + spermidine(3+) + 5'-S-methyl-5'-thioadenosine ⇌ putrescine + S-adenosylmethioninaminium in the intracellular. S-adenosylmethioninamine:putrescine 3-aminopropyltransferase (EC 2.5.1.16), encoded by Dacsa_2561 or Dacsa_3104.
- H(+) + 5'-S-methyl-5'-thioadenosine + aminopropylcadaverine ⇌ S-adenosylmethioninaminium + cadaverine in the intracellular. S-adenosylmethioninamine:cadaverine 3-aminopropyltransferase (EC 2.5.1.16), encoded by Dacsa_2561 or Dacsa_3104.
- 2 H2O + ATP + 5-oxo-L-prolinate ⇌ H(+) + ADP + L-glutamate + phosphate in the intracellular. 5-oxo-L-proline amidohydrolase (ATP-hydrolysing) (EC 3.5.2.9), encoded by Dacsa_2920.

Genes: Dacsa_2580, Dacsa_1049, Dacsa_2561, Dacsa_3104, Dacsa_3282, Dacsa_2503, Dacsa_0446, Dacsa_1743, Dacsa_2920, Dacsa_1405, Dacsa_2391, Dacsa_2853, Dacsa_2951

Subsystem: Glutathione metabolism